Cardiolipin Biosynthesis CL(12:0/14:0/i-17:0/21:0) (PW266410)

Organism: Mus musculus
Category: Metabolic
Propagated by homology from PW191918

Summary:
Cardiolipin (CL) is an important component of the inner mitochondrial membrane where it constitutes about 20% of the total lipid composition. It is essential for the optimal function of numerous enzymes that are involved in mitochondrial energy metabolism (Wikipedia). Cardiolipin biosynthesis occurs mainly in the mitochondria, but there also exists an alternative synthesis route for CDP-diacylglycerol that takes place in the endoplasmic reticulum. This second route may supplement this pathway. All membrane-localized enzymes are coloured dark green in the image. First, dihydroxyacetone phosphate (or glycerone phosphate) from glycolysis is used by the cytosolic enzyme glycerol-3-phosphate dehydrogenase [NAD(+)] to synthesize sn-glycerol 3-phosphate. Second, the mitochondrial outer membrane enzyme glycerol-3-phosphate acyltransferase esterifies an acyl-group to the sn-1 position of sn-glycerol 3-phosphate to form 1-acyl-sn-glycerol 3-phosphate (lysophosphatidic acid or LPA). Third, the enzyme 1-acyl-sn-glycerol-3-phosphate acyltransferase converts LPA into phosphatidic acid (PA or 1,2-diacyl-sn-glycerol 3-phosphate) by esterifying an acyl-group to the sn-2 position of the glycerol backbone. PA is then transferred to the inner mitochondrial membrane to continue cardiolipin synthesis. Fourth, magnesium-dependent phosphatidate cytidylyltransferase catalyzes the conversion of PA into CDP-diacylglycerol. Fifth, CDP-diacylglycerol--glycerol-3-phosphate 3-phosphatidyltransferase synthesizes phosphatidylglycerophosphate (PGP). Sixth, phosphatidylglycerophosphatase and protein-tyrosine phosphatase dephosphorylates PGP to form phosphatidylglycerol (PG). Last, cardiolipin synthase catalyzes the synthesis of cardiolipin by transferring a phosphatidyl group from a second CDP-diacylglycerol to PG. It requires a divalent metal cation cofactor.